One subsystem of AGORA2 Lactobacillus paracasei subsp paracasei Lpp49, a genome-scale metabolic model of Lactobacillus paracasei subsp paracasei Lpp49, version 2.01: 18 reactions and 3 genes.
Reactions are grouped by the subsystem they have in other AGORA2 strains.

1. Hydrolysis of L-alanyl-L-aspartate, EC 3.4.11.23
   L-alanyl-L-aspartate + H2O ⇌ L-alanine + L-aspartate  (cytoplasm)
   Genes: LPP49_RS03590 or LPP49_RS06970 or LPP49_RS09045
   MetaNetX MNXR63966

2. Hydrolysis of L-alanyl-L-glutamine, EC 3.4.11.23
   L-alanyl-L-glutamine + H2O ⇌ L-alanine + L-glutamine  (cytoplasm)
   Genes: LPP49_RS03590 or LPP49_RS06970 or LPP49_RS09045
   MetaNetX MNXR63967

3. Hydrolysis of L-alanyl-L-glutamate, EC 3.4.11.23
   L-alanyl-L-glutamate + H2O ⇌ L-alanine + L-glutamate  (cytoplasm)
   Genes: LPP49_RS03590 or LPP49_RS09045 or LPP49_RS06970
   MetaNetX MNXR46338

4. Hydrolysis of L-alanylglycine, EC 3.4.11.23
   L-alanylglycine + H2O ⇌ L-alanine + Glycine  (cytoplasm)
   Genes: LPP49_RS03590 or LPP49_RS09045 or LPP49_RS06970
   MetaNetX MNXR63968

5. Hydrolysis of L-alanyl-L-histidine, EC 3.4.11.23
   L-alanyl-L-histidine + H2O ⇌ L-alanine + L-histidine  (cytoplasm)
   Genes: LPP49_RS03590 or LPP49_RS06970 or LPP49_RS09045
   MetaNetX MNXR63969

6. Hydrolysis of L-alanyl-L-leucine, EC 3.4.11.23
   L-alanyl-L-leucine + H2O ⇌ L-alanine + L-leucine  (cytoplasm)
   Genes: LPP49_RS03590 or LPP49_RS06970 or LPP49_RS09045
   MetaNetX MNXR14387

7. Hydrolysis of L-alanyl-L-threonine, EC 3.4.11.23
   L-alanyl-L-threonine + H2O ⇌ L-alanine + L-threonine  (cytoplasm)
   Genes: LPP49_RS03590 or LPP49_RS06970 or LPP49_RS09045
   MetaNetX MNXR80879

8. Hydrolysis of L-methionyl-L-alanine, EC 3.4.11.23
   H2O + L-methionyl-L-alanine ⇌ L-alanine + L-methionine  (cytoplasm)
   Genes: LPP49_RS03590 or LPP49_RS06970 or LPP49_RS09045
   MetaNetX MNXR80876

9. Hydrolysis of Glycyl-L-methionine, EC 3.4.11.23
   Glycyl-L-methionine + H2O ⇌ Glycine + L-methionine  (cytoplasm)
   Genes: LPP49_RS03590 or LPP49_RS06970 or LPP49_RS09045
   MetaNetX MNXR63965

10. Hydrolysis of Glycyl-L-asparagine, EC 3.4.11.23
   Glycyl-L-asparagine + H2O ⇌ L-asparagine + Glycine  (cytoplasm)
   Genes: LPP49_RS03590 or LPP49_RS06970 or LPP49_RS09045
   MetaNetX MNXR63971

11. Hydrolysis of Glycyl-L-aspartate, EC 3.4.11.23
   Glycyl-L-aspartate + H2O ⇌ L-aspartate + Glycine  (cytoplasm)
   Genes: LPP49_RS03590 or LPP49_RS06970 or LPP49_RS09045
   MetaNetX MNXR63975

12. Hydrolysis of Glycyl-L-glutamine, EC 3.4.11.23
   Glycyl-L-glutamine + H2O ⇌ L-glutamine + Glycine  (cytoplasm)
   Genes: LPP49_RS03590 or LPP49_RS09045 or LPP49_RS06970
   MetaNetX MNXR63972

13. Hydrolysis of Glycyl-L-glutamate, EC 3.4.11.23
   Glycyl-L-glutamate + H2O ⇌ L-glutamate + Glycine  (cytoplasm)
   Genes: LPP49_RS03590 or LPP49_RS09045 or LPP49_RS06970
   MetaNetX MNXR63973

14. Hydrolysis of Glycylleucine, EC 3.4.11.2
   Glycylleucine + H2O ⇌ Glycine + L-leucine  (cytoplasm)
   Genes: LPP49_RS03590 or LPP49_RS09045 or LPP49_RS06970
   MetaNetX MNXR100349

15. Hydrolysis of Glycylphenylalanine, EC 3.4.11.2
   Glycylphenylalanine + H2O ⇌ Glycine + L-phenylalanine  (cytoplasm)
   Genes: LPP49_RS03590 or LPP49_RS09045 or LPP49_RS06970
   MetaNetX MNXR100357

16. Hydrolysis of Prolylglycine, EC 3.4.13.18
   Glycylproline + H2O ⇌ Glycine + L-proline  (cytoplasm)
   Genes: LPP49_RS03590 or LPP49_RS06970 or LPP49_RS09045
   MetaNetX MNXR100360

17. Hydrolysis of Glycyl-L-tyrosine, EC 3.4.11.23
   Glycyl-L-tyrosine + H2O ⇌ Glycine + L-tyrosine  (cytoplasm)
   Genes: LPP49_RS03590 or LPP49_RS09045 or LPP49_RS06970
   MetaNetX MNXR29607

18. Gly-Cys aminopeptidase
   Gly-Cys + H2O → L-cysteine + Glycine  (cytoplasm)
   Genes: LPP49_RS03590 or LPP49_RS09045 or LPP49_RS06970
   MetaNetX MNXR29604

Genes: LPP49_RS03590, LPP49_RS06970, LPP49_RS09045

Subsystem: Peptide metabolism